Methane metabolism in Neisseria meningitidis serogroup B / serotype 15 (strain H44/76)
Subsystem of Path2Models BMID000000142362, a genome-scale metabolic model of Neisseria meningitidis serogroup B / serotype 15 (strain H44/76). It holds 19 reactions and 21 genes.
The model assigns no subsystems; reactions are grouped by the KEGG pathway of their KEGG reaction, so a group may be only a fragment of its pathway. Arrows are two-way because the pipeline did not curate directions.

1. D-fructose-1,6-bisphosphate D-glyceraldehyde-3-phosphate-lyase (glycerone-phosphate-forming), EC 4.1.2.13
   D-fructofuranose 1,6-bisphosphate(4-) ⇌ D-glyceraldehyde 3-phosphate + glycerone phosphate  (intracellular)
   Genes: NMBH4476_1811

2. D-Fructose-1,6-bisphosphate 1-phosphohydrolase, EC 3.1.3.11
   H2O + D-fructofuranose 1,6-bisphosphate(4-) ⇌ beta-D-fructofuranose 6-phosphate(2-) + phosphate  (intracellular)
   Genes: NMBH4476_1112

3. ATP:D-fructose-6-phosphate 1-phosphotransferase, EC 2.7.1.11
   H(+) + D-fructofuranose 1,6-bisphosphate(4-) + ADP ⇌ ATP + beta-D-fructofuranose 6-phosphate(2-)  (intracellular)
   Genes: NMBH4476_1112

4. 3-Phosphoserine:2-oxoglutarate aminotransferase, EC 2.6.1.52
   2-oxoglutarate + O-phospho-L-serine ⇌ 3-phospho-hydroxypyruvate + L-glutamate  (intracellular)
   Genes: NMBH4476_0587

5. O-phospho-L-serine phosphohydrolase, EC 3.1.3.2, 3.1.3.26, 3.1.3.3, 3.1.3.8
   H2O + O-phospho-L-serine ⇌ L-serine + phosphate  (intracellular)
   Genes: NMBH4476_1194

6. 5,10-Methylenetetrahydrofolate:glycine hydroxymethyltransferase, EC 2.1.2.1
   (6R)-5,10-methylenetetrahydrofolate + H2O + glycine ⇌ L-serine + (6S)-5,6,7,8-tetrahydrofolate  (intracellular)
   Genes: NMBH4476_1115 or NMBH4476_1616

7. 5,10-methylenetetrahydromethanopterin:glycine hydroxymethyltransferase, EC 2.1.2.-, 2.1.2.1
   H2O + glycine + 5,10-methylenetetrahydromethanopterin(3-) ⇌ L-serine + 5,6,7,8-tetrahydromethanopterin(3-)  (intracellular)
   Genes: NMBH4476_1115

8. L-Serine:glyoxylate aminotransferase, EC 2.6.1.45
   L-serine + glyoxylate ⇌ glycine + 3-hydroxypyruvate  (intracellular)
   Genes: NMBH4476_1115

9. acetyl-CoA:phosphate acetyltransferase, EC 2.3.1.8
   CoA + acetyl phosphate(2-) ⇌ acetyl-CoA(4-) + phosphate  (intracellular)
   Genes: NMBH4476_1559

10. pyruvate:ferredoxin 2-oxidoreductase (CoA-acetylating), EC 1.2.7.-, 1.2.7.1
   H(+) + CO(2) + reduced ferredoxin + acetyl-CoA(4-) ⇌ CoA + oxidized ferredoxin + pyruvate  (intracellular)
   Genes: NMBH4476_0875 or NMBH4476_0876 or NMBH4476_0877 or NMBH4476_1216 or NMBH4476_1225

11. ATP:pyruvate,water phosphotransferase, EC 2.7.9.2
   H2O + pyruvate + ATP ⇌ 2 H(+) + AMP + phosphoenolpyruvate + phosphate  (intracellular)
   Genes: NMBH4476_1572 or NMBH4476_0089

12. 2-phospho-D-glycerate hydro-lyase (phosphoenolpyruvate-forming), EC 4.2.1.11
   H2O + phosphoenolpyruvate ⇌ 2-phospho-D-glycerate  (intracellular)
   Genes: NMBH4476_0928

13. phosphate:oxaloacetate carboxy-lyase (adding phosphate;phosphoenolpyruvate-forming), EC 4.1.1.31
   H(+) + oxaloacetate + phosphate ⇌ CO(2) + H2O + phosphoenolpyruvate  (intracellular)
   Genes: NMBH4476_2006

14. ATP:acetate phosphotransferase, EC 2.7.2.1, 2.7.2.15
   acetyl phosphate(2-) + ADP ⇌ acetate + ATP  (intracellular)
   Genes: NMBH4476_0428 or NMBH4476_0711

15. S-Formylglutathione hydrolase, EC 3.1.2.12
   H2O + S-formylglutathionate(1-) ⇌ H(+) + formate + glutathione  (intracellular)
   Genes: NMBH4476_0909

16. S-(hydroxymethyl)glutathione dehydrogenase, EC 1.-.-.-, 1.1.1.284
   H(+) + NADH(2-) + S-formylglutathionate(1-) ⇌ S-(hydroxymethyl)glutathione(1-) + NAD(+)  (intracellular)
   Genes: NMBH4476_0910

17. methanol:NAD+ oxidoreductase, EC 1.1.1.244
   H(+) + NADH(2-) + formaldehyde ⇌ methanol + NAD(+)  (intracellular)
   Genes: NMBH4476_0215

18. Methanol:oxygen oxidereductase, EC 1.1.3.13
   hydrogen peroxide + formaldehyde ⇌ methanol + dioxygen  (intracellular)
   Genes: NMBH4476_0215

19. methanol:ferricytochrome-c oxidoreductase, EC 1.1.2.7
   2 H(+) + 2 ferrocytochrome c + formaldehyde ⇌ methanol + 2 ferricytochrome c  (intracellular)
   Genes: NMBH4476_0215